A KEGG organism pathway
Organism: Alkaliphilus metalliredigens (Prokaryotes > Bacteria > Clostridia > Alkaliphilus) (part 1 of 2)
Projected from a reference pathway through KEGG orthologs, so not all of it need apply to this organism.

## Reaction sequence 1
(1) Pyruvate <=> (S)-2-Acetolactate. (S)-2-Acetolactate + CO2 <=> 2 Pyruvate (R00226, EC 2.2.1.6). Catalysed by acetolactate synthase I/II/III large subunit: Amet_3400, Amet_3418; acetolactate synthase I/III small subunit: Amet_3403, Amet_3419.
(2) (S)-2-Acetolactate <=> 3-Hydroxy-3-methyl-2-oxobutanoic acid (R05071, EC 1.1.1.86). Catalysed by ketol-acid reductoisomerase: Amet_3402.
(3) 3-Hydroxy-3-methyl-2-oxobutanoic acid <=> (R)-2,3-Dihydroxy-3-methylbutanoate. (R)-2,3-Dihydroxy-3-methylbutanoate + NADP+ <=> 3-Hydroxy-3-methyl-2-oxobutanoic acid + NADPH + H+ (R04440, EC 1.1.1.86). Catalysed by ketol-acid reductoisomerase: Amet_3402.
* Alternative to steps 2-3: (S)-2-Acetolactate => (R)-2,3-Dihydroxy-3-methylbutanoate. (R)-2,3-Dihydroxy-3-methylbutanoate + NADP+ <=> (S)-2-Acetolactate + NADPH + H+ (R04439, EC 1.1.1.86). Catalysed by ketol-acid reductoisomerase: Amet_3402.
(4) (R)-2,3-Dihydroxy-3-methylbutanoate <=> 3-Methyl-2-oxobutanoic acid. (R)-2,3-Dihydroxy-3-methylbutanoate <=> 3-Methyl-2-oxobutanoic acid + H2O (R04441, EC 4.2.1.9). Catalysed by dihydroxy-acid dehydratase: Amet_0502, Amet_1268, Amet_3401, Amet_3534.
(5) 3-Methyl-2-oxobutanoic acid <=> L-Valine. L-Valine + 2-Oxoglutarate <=> 3-Methyl-2-oxobutanoic acid + L-Glutamate (R01214, EC 2.6.1.42). Catalysed by branched-chain amino acid aminotransferase: Amet_0783, Amet_3334.
(6) New starting compound: 2-Oxobutanoate <=> (S)-2-Aceto-2-hydroxybutanoate. Pyruvate + 2-Oxobutanoate <=> (S)-2-Aceto-2-hydroxybutanoate + CO2 (R08648, EC 2.2.1.6). Catalysed by acetolactate synthase I/II/III large subunit: Amet_3400, Amet_3418; acetolactate synthase I/III small subunit: Amet_3403, Amet_3419.
(7) (S)-2-Aceto-2-hydroxybutanoate <=> (R)-3-Hydroxy-3-methyl-2-oxopentanoate (R05069, EC 1.1.1.86). Catalysed by ketol-acid reductoisomerase: Amet_3402.
(8) (R)-3-Hydroxy-3-methyl-2-oxopentanoate <=> (R)-2,3-Dihydroxy-3-methylpentanoate. (R)-2,3-Dihydroxy-3-methylpentanoate + NADP+ <=> (R)-3-Hydroxy-3-methyl-2-oxopentanoate + NADPH + H+ (R05068, EC 1.1.1.86). Catalysed by ketol-acid reductoisomerase: Amet_3402.
(9) (R)-2,3-Dihydroxy-3-methylpentanoate <=> (S)-3-Methyl-2-oxopentanoic acid. (R)-2,3-Dihydroxy-3-methylpentanoate <=> (S)-3-Methyl-2-oxopentanoic acid + H2O (R05070, EC 4.2.1.9). Catalysed by dihydroxy-acid dehydratase: Amet_0502, Amet_1268, Amet_3401, Amet_3534.
(10) (S)-3-Methyl-2-oxopentanoic acid <=> L-Isoleucine. L-Isoleucine + 2-Oxoglutarate <=> (S)-3-Methyl-2-oxopentanoic acid + L-Glutamate (R02199, EC 2.6.1.42). Catalysed by branched-chain amino acid aminotransferase: Amet_0783, Amet_3334.

## Reaction sequence 2
(1) 5-Phospho-alpha-D-ribose 1-diphosphate <=> 1-(5-Phospho-D-ribosyl)-ATP. 1-(5-Phospho-D-ribosyl)-ATP + Diphosphate <=> ATP + 5-Phospho-alpha-D-ribose 1-diphosphate (R01071, EC 2.4.2.17). Catalysed by ATP phosphoribosyltransferase: Amet_0571; ATP phosphoribosyltransferase regulatory subunit: Amet_0570.
(2) 1-(5-Phospho-D-ribosyl)-ATP <=> Phosphoribosyl-AMP. 1-(5-Phospho-D-ribosyl)-ATP + H2O <=> Phosphoribosyl-AMP + Diphosphate (R04035, EC 3.6.1.31). Catalysed by phosphoribosyl-AMP cyclohydrolase / phosphoribosyl-ATP pyrophosphohydrolase: Amet_0578.
(3) Phosphoribosyl-AMP <=> 5-(5-Phospho-D-ribosylaminoformimino)-1-(5-phosphoribosyl)-imidazole-4-carboxamide. Phosphoribosyl-AMP + H2O <=> 5-(5-Phospho-D-ribosylaminoformimino)-1-(5-phosphoribosyl)-imidazole-4-carboxamide (R04037, EC 3.5.4.19). Catalysed by phosphoribosyl-AMP cyclohydrolase / phosphoribosyl-ATP pyrophosphohydrolase: Amet_0578.
(4) 5-(5-Phospho-D-ribosylaminoformimino)-1-(5-phosphoribosyl)-imidazole-4-carboxamide <=> N-(5'-Phospho-D-1'-ribulosylformimino)-5-amino-1-(5''-phospho-D-ribosyl)-4-imidazolecarboxamide (R04640, EC 5.3.1.16). Catalysed by phosphoribosylformimino-5-aminoimidazole carboxamide ribotide isomerase: Amet_0576.
(5) N-(5'-Phospho-D-1'-ribulosylformimino)-5-amino-1-(5''-phospho-D-ribosyl)-4-imidazolecarboxamide <=> D-erythro-1-(Imidazol-4-yl)glycerol 3-phosphate. N-(5'-Phospho-D-1'-ribulosylformimino)-5-amino-1-(5''-phospho-D-ribosyl)-4-imidazolecarboxamide + L-Glutamine <=> D-erythro-1-(Imidazol-4-yl)glycerol 3-phosphate + 1-(5'-Phosphoribosyl)-5-amino-4-imidazolecarboxamide + L-Glutamate (R04558, EC 4.3.2.10). Catalysed by imidazole glycerol-phosphate synthase subunit HisF: Amet_0577; imidazole glycerol-phosphate synthase subunit HisH: Amet_0575.
(6) D-erythro-1-(Imidazol-4-yl)glycerol 3-phosphate <=> 3-(Imidazol-4-yl)-2-oxopropyl phosphate. D-erythro-1-(Imidazol-4-yl)glycerol 3-phosphate <=> 3-(Imidazol-4-yl)-2-oxopropyl phosphate + H2O (R03457, EC 4.2.1.19). Catalysed by imidazoleglycerol-phosphate dehydratase: Amet_0574.
(7) 3-(Imidazol-4-yl)-2-oxopropyl phosphate <=> L-Histidinol phosphate. L-Histidinol phosphate + 2-Oxoglutarate <=> 3-(Imidazol-4-yl)-2-oxopropyl phosphate + L-Glutamate (R03243, EC 2.6.1.9). Catalysed by histidinol-phosphate aminotransferase: Amet_0573, Amet_4516.
(8) L-Histidinol phosphate <=> L-Histidinol. L-Histidinol phosphate + H2O <=> L-Histidinol + Orthophosphate (R03013, EC 3.1.3.15). Catalysed by histidinol-phosphatase (PHP family): Amet_3162, Amet_3545.
(9) L-Histidinol <=> L-Histidinal. L-Histidinol + NAD+ <=> L-Histidinal + NADH + H+ (R03012, EC 1.1.1.23). Catalysed by histidinol dehydrogenase: Amet_0572.
(10) L-Histidinal <=> L-Histidine. L-Histidinal + H2O + NAD+ <=> L-Histidine + NADH + H+ (R01163, EC 1.1.1.23). Catalysed by histidinol dehydrogenase: Amet_0572.

## Reaction sequence 3
(1) L-Aspartate <=> 4-Phospho-L-aspartate. ATP + L-Aspartate <=> ADP + 4-Phospho-L-aspartate (R00480, EC 2.7.2.4). Catalysed by aspartate kinase: Amet_0935, Amet_3194, Amet_3407.
(2) 4-Phospho-L-aspartate <=> L-Aspartate 4-semialdehyde. L-Aspartate 4-semialdehyde + Orthophosphate + NADP+ <=> 4-Phospho-L-aspartate + NADPH + H+ (R02291, EC 1.2.1.11). Catalysed by aspartate-semialdehyde dehydrogenase: Amet_3198.
(3) L-Aspartate 4-semialdehyde <=> (2S,4S)-4-Hydroxy-2,3,4,5-tetrahydrodipicolinate. L-Aspartate 4-semialdehyde + Pyruvate <=> (2S,4S)-4-Hydroxy-2,3,4,5-tetrahydrodipicolinate + H2O (R10147, EC 4.3.3.7). Catalysed by 4-hydroxy-tetrahydrodipicolinate synthase: Amet_0229, Amet_3197.
(4) (2S,4S)-4-Hydroxy-2,3,4,5-tetrahydrodipicolinate <=> 2,3,4,5-Tetrahydrodipicolinate. 2,3,4,5-Tetrahydrodipicolinate + NAD+ + H2O <=> (2S,4S)-4-Hydroxy-2,3,4,5-tetrahydrodipicolinate + NADH + H+ (R04198, EC 1.17.1.8). Catalysed by 4-hydroxy-tetrahydrodipicolinate reductase: Amet_3196. Alternatively: 2,3,4,5-Tetrahydrodipicolinate + NADP+ + H2O <=> (2S,4S)-4-Hydroxy-2,3,4,5-tetrahydrodipicolinate + NADPH + H+ (R04199, EC 1.17.1.8). Catalysed by 4-hydroxy-tetrahydrodipicolinate reductase: Amet_3196.
(5) 2,3,4,5-Tetrahydrodipicolinate <=> LL-2,6-Diaminoheptanedioate. LL-2,6-Diaminoheptanedioate + 2-Oxoglutarate <=> 2,3,4,5-Tetrahydrodipicolinate + L-Glutamate + H2O (R07613, EC 2.6.1.83). Catalysed by LL-diaminopimelate aminotransferase: Amet_1616.
(6) LL-2,6-Diaminoheptanedioate <=> meso-2,6-Diaminoheptanedioate (R02735, EC 5.1.1.7). Catalysed by diaminopimelate epimerase: Amet_2793.
(7) meso-2,6-Diaminoheptanedioate <=> L-Lysine. meso-2,6-Diaminoheptanedioate <=> L-Lysine + CO2 (R00451, EC 4.1.1.20). Catalysed by diaminopimelate decarboxylase: Amet_1648, Amet_4337.

## Reaction sequence 4
(1) Chorismate <=> Anthranilate. Chorismate + Ammonia <=> Anthranilate + Pyruvate + H2O (R00985, EC 4.1.3.27). Catalysed by anthranilate synthase component I: Amet_1077; anthranilate synthase component II: Amet_1078. Alternatively: Chorismate + L-Glutamine <=> Anthranilate + Pyruvate + L-Glutamate (R00986, EC 4.1.3.27). Catalysed by anthranilate synthase component I: Amet_1077; anthranilate synthase component II: Amet_1078.
(2) Anthranilate <=> N-(5-Phospho-D-ribosyl)anthranilate. N-(5-Phospho-D-ribosyl)anthranilate + Diphosphate <=> Anthranilate + 5-Phospho-alpha-D-ribose 1-diphosphate (R01073, EC 2.4.2.18). Catalysed by anthranilate phosphoribosyltransferase: Amet_1079.
(3) N-(5-Phospho-D-ribosyl)anthranilate <=> 1-(2-Carboxyphenylamino)-1-deoxy-D-ribulose 5-phosphate (R03509, EC 5.3.1.24). Catalysed by phosphoribosylanthranilate isomerase: Amet_1081.
(4) 1-(2-Carboxyphenylamino)-1-deoxy-D-ribulose 5-phosphate <=> Indoleglycerol phosphate. 1-(2-Carboxyphenylamino)-1-deoxy-D-ribulose 5-phosphate <=> Indoleglycerol phosphate + CO2 + H2O (R03508, EC 4.1.1.48). Catalysed by indole-3-glycerol phosphate synthase: Amet_1080.
(5) Indoleglycerol phosphate <=> L-Tryptophan. L-Serine + Indoleglycerol phosphate <=> L-Tryptophan + D-Glyceraldehyde 3-phosphate + H2O (R02722, EC 4.2.1.20). Catalysed by tryptophan synthase alpha chain: Amet_1083; tryptophan synthase beta chain: Amet_1082.

## Reaction sequence 5
(1) L-Aspartate <=> 4-Phospho-L-aspartate. Reaction R00480 (Amet_0935, Amet_3194, Amet_3407), as in step 1 of reaction sequence 3.
(2) 4-Phospho-L-aspartate <=> L-Aspartate 4-semialdehyde. Reaction R02291 (Amet_3198), as in step 2 of reaction sequence 3.
(3) L-Aspartate 4-semialdehyde <=> L-Homoserine. L-Homoserine + NAD+ <=> L-Aspartate 4-semialdehyde + NADH + H+ (R01773, EC 1.1.1.3). Catalysed by homoserine dehydrogenase: Amet_0566. Alternatively: L-Homoserine + NADP+ <=> L-Aspartate 4-semialdehyde + NADPH + H+ (R01775, EC 1.1.1.3). Catalysed by homoserine dehydrogenase: Amet_0566.
(4) L-Homoserine <=> O-Phospho-L-homoserine. ATP + L-Homoserine <=> ADP + O-Phospho-L-homoserine (R01771, EC 2.7.1.39). Catalysed by homoserine kinase: Amet_0568.
(5) O-Phospho-L-homoserine <=> L-Threonine. O-Phospho-L-homoserine + H2O <=> L-Threonine + Orthophosphate (R01466, EC 4.2.3.1). Catalysed by threonine synthase: Amet_0567, Amet_3702.

## Reaction sequence 6
(1) 3-Methyl-2-oxobutanoic acid + Acetyl-CoA <=> alpha-Isopropylmalate. alpha-Isopropylmalate + CoA <=> Acetyl-CoA + 3-Methyl-2-oxobutanoic acid + H2O (R01213, EC 2.3.3.13). Catalysed by 2-isopropylmalate synthase: Amet_3458.
(2) alpha-Isopropylmalate <=> (2R,3S)-3-Isopropylmalate. alpha-Isopropylmalate <=> 2-Isopropylmaleate + H2O (R03968, EC 4.2.1.33). Catalysed by 3-isopropylmalate/(R)-2-methylmalate dehydratase large subunit: Amet_2963, Amet_3457; 3-isopropylmalate/(R)-2-methylmalate dehydratase small subunit: Amet_2962, Amet_3456. Then: (2R,3S)-3-Isopropylmalate <=> 2-Isopropylmaleate + H2O (R04001, EC 4.2.1.33). Catalysed by 3-isopropylmalate/(R)-2-methylmalate dehydratase large subunit: Amet_2963, Amet_3457; 3-isopropylmalate/(R)-2-methylmalate dehydratase small subunit: Amet_2962, Amet_3456.
(3) (2R,3S)-3-Isopropylmalate => 4-Methyl-2-oxopentanoate. (2R,3S)-3-Isopropylmalate + NAD+ <=> (2S)-2-Isopropyl-3-oxosuccinate + NADH + H+ (R04426, EC 1.1.1.85). Catalysed by 3-isopropylmalate dehydrogenase: Amet_3455. Then: 4-Methyl-2-oxopentanoate + CO2 <=> (2S)-2-Isopropyl-3-oxosuccinate (R01652). Non-enzymatic.

## Reaction sequence 7
(1) Siroheme <=> 12,18-Didecarboxysiroheme. Siroheme <=> 12,18-Didecarboxysiroheme + 2 CO2 (R12000, EC 4.1.1.111). Catalysed by siroheme decarboxylase: Amet_0049, Amet_0050.
(2) 12,18-Didecarboxysiroheme <=> Fe-coproporphyrin III (R12001). Catalysed by Fe-coproporphyrin III synthase: Amet_0052.
(3) Fe-coproporphyrin III <=> Heme. Fe-coproporphyrin III + 2 S-Adenosyl-L-methionine <=> Heme + 2 CO2 + 2 5'-Deoxyadenosine + 2 L-Methionine (R12002, EC 1.3.98.6). Catalysed by AdoMet-dependent heme synthase: Amet_0051.

## Reaction sequence 8
(1) L-Serine <=> O-Acetyl-L-serine. L-Serine + Acetyl-CoA <=> O-Acetyl-L-serine + CoA (R00586, EC 2.3.1.30). Catalysed by serine O-acetyltransferase: Amet_4502.
(2) O-Acetyl-L-serine + Hydrogen sulfide <=> L-Cysteine. O-Acetyl-L-serine + Hydrogen sulfide <=> L-Cysteine + Acetate (R00897, EC 2.5.1.47). Catalysed by cysteine synthase: Amet_0056, Amet_2233, Amet_4112.

## Reaction sequence 9 (genes listed for only part of it)
(1) GTP <=> 2,5-Diamino-6-(5-phospho-D-ribosylamino)pyrimidin-4(3H)-one. GTP + 4 H2O <=> Formate + 2,5-Diamino-6-(5-phospho-D-ribosylamino)pyrimidin-4(3H)-one + 2 Orthophosphate (R00425, EC 3.5.4.25). Catalysed by 3,4-dihydroxy 2-butanone 4-phosphate synthase / GTP cyclohydrolase II: Amet_1020.
(2) 2,5-Diamino-6-(5-phospho-D-ribosylamino)pyrimidin-4(3H)-one <=> 5-Amino-6-(5'-phosphoribosylamino)uracil. 2,5-Diamino-6-(5-phospho-D-ribosylamino)pyrimidin-4(3H)-one + H2O <=> 5-Amino-6-(5'-phosphoribosylamino)uracil + Ammonia (R03459, EC 3.5.4.26). Catalysed by diaminohydroxyphosphoribosylaminopyrimidine deaminase / 5-amino-6-(5-phosphoribosylamino)uracil reductase: Amet_1018.
(3) 5-Amino-6-(5'-phosphoribosylamino)uracil <=> 5-Amino-6-(5'-phospho-D-ribitylamino)uracil. 5-Amino-6-(5'-phospho-D-ribitylamino)uracil + NADP+ <=> 5-Amino-6-(5'-phosphoribosylamino)uracil + NADPH + H+ (R03458, EC 1.1.1.193). Catalysed by diaminohydroxyphosphoribosylaminopyrimidine deaminase / 5-amino-6-(5-phosphoribosylamino)uracil reductase: Amet_1018.
(4) 5-Amino-6-(5'-phospho-D-ribitylamino)uracil <=> 5-Amino-6-(1-D-ribitylamino)uracil. Reaction R07280. No gene is listed for this step.
(5) New starting compound: D-Ribulose 5-phosphate <=> L-3,4-Dihydroxybutan-2-one 4-phosphate. D-Ribulose 5-phosphate <=> L-3,4-Dihydroxybutan-2-one 4-phosphate + Formate (R07281, EC 4.1.99.12). Catalysed by 3,4-dihydroxy 2-butanone 4-phosphate synthase / GTP cyclohydrolase II: Amet_1020.
(6) 5-Amino-6-(1-D-ribitylamino)uracil + L-3,4-Dihydroxybutan-2-one 4-phosphate <=> 6,7-Dimethyl-8-(D-ribityl)lumazine. 5-Amino-6-(1-D-ribitylamino)uracil + L-3,4-Dihydroxybutan-2-one 4-phosphate <=> 6,7-Dimethyl-8-(D-ribityl)lumazine + 2 H2O + Orthophosphate (R04457, EC 2.5.1.78). Catalysed by 6,7-dimethyl-8-ribityllumazine synthase: Amet_1021.
(7) 6,7-Dimethyl-8-(D-ribityl)lumazine <=> Riboflavin. 2 6,7-Dimethyl-8-(D-ribityl)lumazine <=> Riboflavin + 5-Amino-6-(1-D-ribitylamino)uracil (R00066, EC 2.5.1.9). Catalysed by riboflavin synthase: Amet_1019.
(8) Riboflavin <=> FMN. ATP + Riboflavin <=> ADP + FMN (R00549, EC 2.7.1.26). Catalysed by riboflavin kinase / FMN adenylyltransferase: Amet_2669.
(9) FMN <=> FAD. ATP + FMN <=> Diphosphate + FAD (R00161, EC 2.7.7.2). Catalysed by riboflavin kinase / FMN adenylyltransferase: Amet_2669.

## Reaction sequence 10 (genes listed for only part of it)
(1) D-Glyceraldehyde 3-phosphate + Pyruvate <=> 1-Deoxy-D-xylulose 5-phosphate. Pyruvate + D-Glyceraldehyde 3-phosphate <=> 1-Deoxy-D-xylulose 5-phosphate + CO2 (R05636, EC 2.2.1.7). Catalysed by 1-deoxy-D-xylulose-5-phosphate synthase: Amet_2508.
(2) 1-Deoxy-D-xylulose 5-phosphate <=> 2-C-Methyl-D-erythritol 4-phosphate. 2-C-Methyl-D-erythritol 4-phosphate + NADP+ <=> 1-Deoxy-D-xylulose 5-phosphate + NADPH + H+ (R05688, EC 1.1.1.267). Catalysed by 1-deoxy-D-xylulose-5-phosphate reductoisomerase: Amet_2682.
(3) 2-C-Methyl-D-erythritol 4-phosphate <=> 4-(Cytidine 5'-diphospho)-2-C-methyl-D-erythritol. 2-C-Methyl-D-erythritol 4-phosphate + CTP <=> 4-(Cytidine 5'-diphospho)-2-C-methyl-D-erythritol + Diphosphate (R05633, EC 2.7.7.60). Catalysed by 2-C-methyl-D-erythritol 4-phosphate cytidylyltransferase: Amet_4506.
(4) 4-(Cytidine 5'-diphospho)-2-C-methyl-D-erythritol <=> 2-Phospho-4-(cytidine 5'-diphospho)-2-C-methyl-D-erythritol. 4-(Cytidine 5'-diphospho)-2-C-methyl-D-erythritol + ATP <=> 2-Phospho-4-(cytidine 5'-diphospho)-2-C-methyl-D-erythritol + ADP (R05634, EC 2.7.1.148). Catalysed by 4-diphosphocytidyl-2-C-methyl-D-erythritol kinase: Amet_4604.
(5) 2-Phospho-4-(cytidine 5'-diphospho)-2-C-methyl-D-erythritol <=> 2-C-Methyl-D-erythritol 2,4-cyclodiphosphate. 2-Phospho-4-(cytidine 5'-diphospho)-2-C-methyl-D-erythritol <=> 2-C-Methyl-D-erythritol 2,4-cyclodiphosphate + CMP (R05637, EC 4.6.1.12). Catalysed by 2-C-methyl-D-erythritol 2,4-cyclodiphosphate synthase: Amet_4505.
(6) 2-C-Methyl-D-erythritol 2,4-cyclodiphosphate <=> 1-Hydroxy-2-methyl-2-butenyl 4-diphosphate. 2-C-Methyl-D-erythritol 2,4-cyclodiphosphate + 2 Reduced ferredoxin <=> 1-Hydroxy-2-methyl-2-butenyl 4-diphosphate + H2O + 2 Oxidized ferredoxin (R08689, EC 1.17.7.1). Catalysed by (E)-4-hydroxy-3-methylbut-2-enyl-diphosphate synthase: Amet_2680. Alternatively: 1-Hydroxy-2-methyl-2-butenyl 4-diphosphate + H2O + Oxidized flavodoxin <=> 2-C-Methyl-D-erythritol 2,4-cyclodiphosphate + Reduced flavodoxin (R10859, EC 1.17.7.3). Catalysed by (E)-4-hydroxy-3-methylbut-2-enyl-diphosphate synthase: Amet_2680.
(7) 1-Hydroxy-2-methyl-2-butenyl 4-diphosphate <=> Isopentenyl diphosphate. 1-Hydroxy-2-methyl-2-butenyl 4-diphosphate + 2 Reduced ferredoxin + 2 H+ <=> Isopentenyl diphosphate + 2 Oxidized ferredoxin + H2O (R05884, EC 1.17.7.4). Catalysed by 4-hydroxy-3-methylbut-2-en-1-yl diphosphate reductase: Amet_2625.
(8) Isopentenyl diphosphate <=> Dimethylallyl diphosphate. Reaction R01123. No gene is listed for this step.

## Reaction sequence 11 (genes listed for only part of it)
(1) L-Glutamyl-tRNA(Glu) <=> (S)-4-Amino-5-oxopentanoate. L-Glutamyl-tRNA(Glu) + NADPH + H+ <=> (S)-4-Amino-5-oxopentanoate + tRNA(Glu) + NADP+ (R04109, EC 1.2.1.70). Catalysed by glutamyl-tRNA reductase: Amet_0058.
(2) (S)-4-Amino-5-oxopentanoate <=> 5-Aminolevulinate. 5-Aminolevulinate <=> (S)-4-Amino-5-oxopentanoate (R02272, EC 5.4.3.8). Catalysed by glutamate-1-semialdehyde 2,1-aminomutase: Amet_0063.
(3) 5-Aminolevulinate <=> Porphobilinogen. 2 5-Aminolevulinate <=> Porphobilinogen + 2 H2O (R00036, EC 4.2.1.24). Catalysed by porphobilinogen synthase: Amet_0062.
(4) Porphobilinogen <=> Hydroxymethylbilane. 4 Porphobilinogen + H2O <=> Hydroxymethylbilane + 4 Ammonia (R00084, EC 2.5.1.61). Catalysed by hydroxymethylbilane synthase: Amet_0060.
(5) Hydroxymethylbilane <=> Uroporphyrinogen III. Hydroxymethylbilane <=> Uroporphyrinogen III + H2O (R03165, EC 4.2.1.75). Catalysed by uroporphyrinogen III methyltransferase / synthase: Amet_0061.
(6) Uroporphyrinogen III <=> Precorrin 2. 2 S-Adenosyl-L-methionine + Uroporphyrinogen III <=> 2 S-Adenosyl-L-homocysteine + Precorrin 2 (R03194, EC 2.1.1.107). Catalysed by uroporphyrinogen III methyltransferase / synthase: Amet_0061.
(7) Precorrin 2 <=> Sirohydrochlorin. Precorrin 2 + NAD+ <=> Sirohydrochlorin + NADH + H+ (R03947, EC 1.3.1.76). Catalysed by precorrin-2 dehydrogenase: Amet_0059.
(8) Sirohydrochlorin <=> Siroheme. Reaction R02864. No gene is listed for this step.

## Reaction sequence 12 (genes listed for only part of it)
(1) Phosphoenolpyruvate + D-Erythrose 4-phosphate <=> 2-Dehydro-3-deoxy-D-arabino-heptonate 7-phosphate. Phosphoenolpyruvate + D-Erythrose 4-phosphate + H2O <=> 2-Dehydro-3-deoxy-D-arabino-heptonate 7-phosphate + Orthophosphate (R01826, EC 2.5.1.54). Catalysed by 3-deoxy-7-phosphoheptulonate synthase: Amet_0644, Amet_2164.
(2) 2-Dehydro-3-deoxy-D-arabino-heptonate 7-phosphate <=> 3-Dehydroquinate. 2-Dehydro-3-deoxy-D-arabino-heptonate 7-phosphate <=> 3-Dehydroquinate + Orthophosphate (R03083, EC 4.2.3.4). Catalysed by 3-dehydroquinate synthase: Amet_0650.
(3) 3-Dehydroquinate <=> 3-Dehydroshikimate. 3-Dehydroquinate <=> 3-Dehydroshikimate + H2O (R03084, EC 4.2.1.10). Catalysed by 3-dehydroquinate dehydratase II: Amet_1074.
(4) 3-Dehydroshikimate <=> Shikimate. Reaction R02413. No gene is listed for this step.
(5) Shikimate <=> Shikimate 3-phosphate. ATP + Shikimate <=> ADP + Shikimate 3-phosphate (R02412, EC 2.7.1.71). Catalysed by shikimate kinase: Amet_0651.
(6) Shikimate 3-phosphate <=> 5-O-(1-Carboxyvinyl)-3-phosphoshikimate. Phosphoenolpyruvate + Shikimate 3-phosphate <=> Orthophosphate + 5-O-(1-Carboxyvinyl)-3-phosphoshikimate (R03460, EC 2.5.1.19). Catalysed by 3-phosphoshikimate 1-carboxyvinyltransferase: Amet_0647.
(7) 5-O-(1-Carboxyvinyl)-3-phosphoshikimate <=> Chorismate. 5-O-(1-Carboxyvinyl)-3-phosphoshikimate <=> Chorismate + Orthophosphate (R01714, EC 4.2.3.5). Catalysed by chorismate synthase: Amet_0649.

## Reaction sequence 13 (genes listed for only part of it)
(1) Ammonia <=> L-Glutamine. ATP + L-Glutamate + Ammonia <=> ADP + Orthophosphate + L-Glutamine (R00253, EC 6.3.1.2). Catalysed by glutamine synthetase: Amet_1269, Amet_1302, Amet_3386.
(2) L-Glutamine <=> Carbamoyl phosphate. 2 ATP + L-Glutamine + HCO3- + H2O <=> 2 ADP + Orthophosphate + L-Glutamate + Carbamoyl phosphate (R00575, EC 6.3.5.5). Catalysed by carbamoyl-phosphate synthase large subunit: Amet_3378, Amet_4210; carbamoyl-phosphate synthase small subunit: Amet_3379, Amet_4211.
(3) Carbamoyl phosphate <=> L-Citrulline. Carbamoyl phosphate + L-Ornithine <=> Orthophosphate + L-Citrulline (R01398, EC 2.1.3.3). Catalysed by ornithine carbamoyltransferase: Amet_4608.
(4) L-Citrulline <=> N-(L-Arginino)succinate. ATP + L-Citrulline + L-Aspartate <=> AMP + Diphosphate + N-(L-Arginino)succinate (R01954, EC 6.3.4.5). Catalysed by argininosuccinate synthase: Amet_0653.
(5) N-(L-Arginino)succinate <=> L-Arginine. N-(L-Arginino)succinate <=> Fumarate + L-Arginine (R01086, EC 4.3.2.1). Catalysed by argininosuccinate lyase: Amet_0652.
(6) L-Arginine <=> CO2 + Ammonia. Reaction R13308. No gene is listed for this step.

## Reaction sequence 14
(1) Chorismate <=> Prephenate (R01715, EC 5.4.99.5). Catalysed by chorismate mutase: Amet_0565.
(2) Prephenate <=> Phenylpyruvate. Prephenate <=> Phenylpyruvate + H2O + CO2 (R01373, EC 4.2.1.51). Catalysed by prephenate dehydratase: Amet_0648.
(3) Phenylpyruvate <=> L-Phenylalanine. L-Phenylalanine + 2-Oxoglutarate <=> Phenylpyruvate + L-Glutamate (R00694, EC 2.6.1.1, 2.6.1.9). Catalysed by aspartate aminotransferase: Amet_0504, Amet_2618, Amet_2653; histidinol-phosphate aminotransferase: Amet_0573, Amet_4516.

## Reaction sequence 15
(1) Dimethylallyl diphosphate + Isopentenyl diphosphate <=> Geranyl diphosphate. Dimethylallyl diphosphate + Isopentenyl diphosphate <=> Diphosphate + Geranyl diphosphate (R01658, EC 2.5.1.1). Catalysed by geranylgeranyl diphosphate synthase, type II: Amet_2505.
(2) Geranyl diphosphate + Isopentenyl diphosphate <=> trans,trans-Farnesyl diphosphate. Geranyl diphosphate + Isopentenyl diphosphate <=> Diphosphate + trans,trans-Farnesyl diphosphate (R02003, EC 2.5.1.10). Catalysed by geranylgeranyl diphosphate synthase, type II: Amet_2505.
(3) trans,trans-Farnesyl diphosphate + Isopentenyl diphosphate <=> Geranylgeranyl diphosphate. trans,trans-Farnesyl diphosphate + Isopentenyl diphosphate <=> Diphosphate + Geranylgeranyl diphosphate (R02061, EC 2.5.1.29). Catalysed by geranylgeranyl diphosphate synthase, type II: Amet_2505.

## Reaction sequence 16 (genes listed for only part of it)
(1) D-Glucose 1-phosphate <=> ADP-glucose. ATP + D-Glucose 1-phosphate <=> Diphosphate + ADP-glucose (R00948, EC 2.7.7.27). Catalysed by glucose-1-phosphate adenylyltransferase: Amet_2947, Amet_2948.
(2) ADP-glucose <=> Amylose. ADP-glucose + Amylose <=> ADP + Amylose (R02421, EC 2.4.1.21). Catalysed by starch synthase: Amet_2946.
(3) Amylose <=> Starch (R02110, EC 2.4.1.18). Catalysed by 1,4-alpha-glucan branching enzyme: Amet_2949.
(4) Starch <=> Maltodextrin. Reaction R11261. No gene is listed for this step.
(5) Maltodextrin <=> 1-alpha-D-[(1->4)-alpha-D-Glucosyl](n-1)-alpha-D-glucopyranoside. Reaction R01824. No gene is listed for this step.
(6) 1-alpha-D-[(1->4)-alpha-D-Glucosyl](n-1)-alpha-D-glucopyranoside <=> alpha,alpha-Trehalose. Reaction R11256. No gene is listed for this step.

## Further reactions
* 2,3-Dimethyl-5-phytylquinol <=> gamma-Tocopherol (R07502, EC 5.5.1.24). Catalysed by tocopherol cyclase: Amet_3459.
* 2-Methyl-6-phytylquinol <=> delta-Tocopherol (R07503, EC 5.5.1.24). Catalysed by tocopherol cyclase: Amet_3459.
* 6-Geranylgeranyl-2,3-dimethylbenzene-1,4-diol <=> gamma-Tocotrienol. gamma-Tocotrienol <=> 6-Geranylgeranyl-2,3-dimethylbenzene-1,4-diol (R10624, EC 5.5.1.24). Catalysed by tocopherol cyclase: Amet_3459.
* 6-Geranylgeranyl-2-methylbenzene-1,4-diol <=> delta-Tocotrienol. delta-Tocotrienol <=> 6-Geranylgeranyl-2-methylbenzene-1,4-diol (R10623, EC 5.5.1.24). Catalysed by tocopherol cyclase: Amet_3459.
* Acetyl-CoA <=> Acetoacetyl-CoA. 2 Acetyl-CoA <=> CoA + Acetoacetyl-CoA (R00238, EC 2.3.1.9). Catalysed by acetyl-CoA C-acetyltransferase: Amet_4630.
* trans-Anhydromevalonate 5-phosphate <=> Isopentenyl phosphate. trans-Anhydromevalonate 5-phosphate <=> Isopentenyl phosphate + CO2 (R12895, EC 4.1.1.126). Catalysed by flavin prenyltransferase: Amet_4582.
* 2-Phosphoglycolate <=> Glycolate. 2-Phosphoglycolate + H2O <=> Glycolate + Orthophosphate (R01334, EC 3.1.3.18). Catalysed by phosphoglycolate phosphatase: Amet_2940.
* Glycolate + Oxygen <=> Glyoxylate + Hydrogen peroxide (R00475, EC 1.1.3.15). Catalysed by glycolate dehydrogenase FAD-linked subunit: Amet_0445.
* Hydrogen peroxide <=> Oxygen. 2 Hydrogen peroxide <=> Oxygen + 2 H2O (R00009, EC 1.11.1.6). Catalysed by catalase: Amet_0511.
* Glyoxylate + L-Glutamate <=> 2-Oxoglutarate + Glycine. Glycine + 2-Oxoglutarate <=> Glyoxylate + L-Glutamate (R00372, EC 2.6.1.-). Catalysed by 2-aminoadipate transaminase: Amet_0031.
* Glycine <=> L-Serine. 5,10-Methylenetetrahydrofolate + Glycine + H2O <=> Tetrahydrofolate + L-Serine (R00945, EC 2.1.2.1). Catalysed by glycine hydroxymethyltransferase: Amet_2365, Amet_3116.
* Hydroxypyruvate <=> D-Glycerate. D-Glycerate + NAD+ <=> Hydroxypyruvate + NADH + H+ (R01388, EC 1.1.1.29). Catalysed by glycerate dehydrogenase: Amet_2953.
* Glycine <=> Ammonia. Glycine + Tetrahydrofolate + NAD+ <=> 5,10-Methylenetetrahydrofolate + Ammonia + CO2 + NADH + H+ (R01221, EC 1.4.1.27). Catalysed by glycine cleavage system P protein (glycine dehydrogenase) subunit 1: Amet_0015, Amet_1356; glycine cleavage system P protein (glycine dehydrogenase) subunit 2: Amet_0016, Amet_1357; dihydrolipoyl dehydrogenase: Amet_1254, Amet_2023; glycine cleavage system T protein (aminomethyltransferase): Amet_1354; glycine cleavage system H protein: Amet_1355, Amet_2029.
* 4-Hydroxy-3-polyprenylbenzoate <=> 2-Polyprenylphenol. 2-Polyprenylphenol + CO2 <=> 4-Hydroxy-3-polyprenylbenzoate (R04985, EC 4.1.1.98). Catalysed by flavin prenyltransferase: Amet_4582.
* D-Mannose 6-phosphate <=> D-Mannose 1-phosphate (R01818, EC 5.4.2.8). Catalysed by mannose-1-phosphate guanylyltransferase / phosphomannomutase: Amet_3538.
* D-Mannose 1-phosphate <=> GDP-mannose. GTP + D-Mannose 1-phosphate <=> Diphosphate + GDP-mannose (R00885, EC 2.7.7.13). Catalysed by mannose-1-phosphate guanylyltransferase / phosphomannomutase: Amet_3538.
* Anthraniloyl-CoA <=> 2-Methylquinolin-4-ol. Anthraniloyl-CoA + 2 Malonyl-CoA <=> 2-Methylquinolin-4-ol + 3 CO2 + 3 CoA (R12049, EC 2.3.1.-). Catalysed by acyl carrier protein: Amet_1223, Amet_2754.
* Indoleglycerol phosphate <=> Indole. Indoleglycerol phosphate <=> Indole + D-Glyceraldehyde 3-phosphate (R02340, EC 4.2.1.20). Catalysed by tryptophan synthase alpha chain: Amet_1083; tryptophan synthase beta chain: Amet_1082.
* L-Methionine <=> S-Adenosyl-L-methionine. Orthophosphate + Diphosphate + S-Adenosyl-L-methionine <=> ATP + L-Methionine + H2O (R00177, EC 2.5.1.6). Catalysed by S-adenosylmethionine synthetase: Amet_0716, Amet_4040.
* Citrate <=> cis-Aconitate. Citrate <=> cis-Aconitate + H2O (R01325, EC 4.2.1.3). Catalysed by aconitate hydratase A / 2-methylisocitrate dehydratase: Amet_1320.
* cis-Aconitate <=> Isocitrate. Isocitrate <=> cis-Aconitate + H2O (R01900, EC 4.2.1.3). Catalysed by aconitate hydratase A / 2-methylisocitrate dehydratase: Amet_1320.
* 3-Methyl-2-oxobutanoic acid <=> 2-Dehydropantoate. 5,10-Methylenetetrahydrofolate + 3-Methyl-2-oxobutanoic acid + H2O <=> Tetrahydrofolate + 2-Dehydropantoate (R01226, EC 2.1.2.11). Catalysed by 3-methyl-2-oxobutanoate hydroxymethyltransferase: Amet_1189.
* dTDP-4-dehydro-beta-L-rhamnose <=> dTDP-L-rhamnose. dTDP-L-rhamnose + NADP+ <=> dTDP-4-dehydro-beta-L-rhamnose + NADPH + H+ (R02777, EC 1.1.1.133). Catalysed by dTDP-4-dehydrorhamnose reductase: Amet_2451.
* L-Ornithine <=> D-Ornithine (R00672, EC 5.1.1.12). Catalysed by ornithine racemase: Amet_2373.
* L-Arogenate <=> L-Phenylalanine. L-Arogenate <=> L-Phenylalanine + H2O + CO2 (R00691, EC 4.2.1.51). Catalysed by prephenate dehydratase: Amet_0648.
* L-Glutamate + L-Cysteine => gamma-L-Glutamyl-L-cysteine. ATP + L-Glutamate + L-Cysteine <=> ADP + Orthophosphate + gamma-L-Glutamyl-L-cysteine (R00894, EC 6.3.2.2). Catalysed by glutamate---cysteine ligase: Amet_4636.
* trans,trans-Farnesyl diphosphate <=> di-trans,poly-cis-Undecaprenyl diphosphate. trans,trans-Farnesyl diphosphate + 8 Isopentenyl diphosphate <=> di-trans,poly-cis-Undecaprenyl diphosphate + 8 Diphosphate (R06447, EC 2.5.1.31). Catalysed by undecaprenyl diphosphate synthase: Amet_1237, Amet_2684.

The pathway described above: Biosynthesis of secondary metabolites - Alkaliphilus metalliredigens
KEGG pathway amt01110
Class: Pathway map
